Model Exported from COBRA Toolbox (emilpaulitz/PCM): MetaCyc:S-methyl-5-thio-alpha-D-ribose 1-phosphate degradation I
Organism: an organism or community that the file does not name
4 reactions and 7 genes.

1. S-methyl-5-thio-D-ribulose-1-phosphate hydro-lyase, EC 4.2.1.109
   S-Methyl-5-thio-D-ribulose 1-phosphate -> H2O, water + 2,3-Diketo-5-methylthiopentyl-1-phosphate  (chloroplast)
   Genes: KAF6260595.1 or KAF8058093.1
   Note: Evidence and GPR from Uniprot or BRENDA

2. 2-oxoglutaramate amidohydrolase, EC 3.5.1.111, 3.5.1.3
   H2O, water + 2-Oxoglutaramate -> Ammonia + alpha-Ketoglutarate, 2-Oxoglutarate + H+, proton  (chloroplast)
   Genes: H0E87_012006 or lcl_JACEGQ020000006.1_prot_KAH8504596.1_662
   Note: Imported from aragem model, gpr from Uniprot

3. 2-hydroxy-5-(methylthio)-3-oxopent-1-enyl phosphate phosphohydrolase, EC 3.1.3.77, 3.1.3.87
   H2O, water + 2-Hydroxy-3-keto-5-methylthiopentenyl-1-phosphate -> Orthophosphate + 2 H+, proton + 1,2-Dihydroxy-5-(methylthio)pent-1-en-3-one  (chloroplast)
   Genes: Potri.011G118132 or Potri.011G118066 or Potri.001G399000
   Note: Evidence and GPR from Uniprot or BRENDA

4. 2,3-diketo-5-methylthiopentyl-1-phosphate keto---enol-isomerase, EC 3.1.3.77, 5.3.2.5
   2,3-Diketo-5-methylthiopentyl-1-phosphate -> 2-Hydroxy-3-keto-5-methylthiopentenyl-1-phosphate  (chloroplast)
   Genes: Potri.011G118132 or Potri.011G118066 or Potri.001G399000
   Note: Evidence and GPR from Uniprot or BRENDA

Genes: H0E87_012006, lcl_JACEGQ020000006.1_prot_KAH8504596.1_662, KAF6260595.1, KAF8058093.1, Potri.011G118132, Potri.011G118066, Potri.001G399000